A KEGG organism pathway
Organism: Prochlorococcus marinus MIT 9215 (Prokaryotes > Bacteria > Cyanobacteriota > Prochlorococcus)
Projected from a reference pathway through KEGG orthologs, so not all of it need apply to this organism.

[Interactions and regulation (reference wiring, genes placed by orthology)]
  lpxA activates KDO2-lipid A.

[Genes]
  amiC (P9215_06981): Cell wall hydrolase/autolysin [K01448; EC 3.5.1.28]
  lpxA (P9215_15641): UDP-N-acetylglucosamine acyltransferase [K00677; EC 2.3.1.129]

This pathway is Cationic antimicrobial peptide (CAMP) resistance - Prochlorococcus marinus MIT 9215.
KEGG pathway pmh01503
Class: Human Diseases > Drug resistance: antimicrobial
